Cutibacterium_4 (cgj-tang/MAMBO_MCMC_run): Glycerolipid metabolism
Organism: an organism or community that the file does not name
3 reactions and 4 genes.
The model file names no subsystems; reactions are grouped by the subsystem or pathway that their identifiers have in BiGG, VMH, KEGG or MetaCyc, so a group may be only a fragment of its pathway.

reaction | equation | compartment | EC | gene rule | PMID
rxn00744_c0: ATP:glycerone phosphotransferase | ATP + Glycerone <=> ADP + Glycerone-phosphate | cytosol_0 | 2.7.1.29 | kb|g.2938.peg.1059 | -
rxn00763_c0: Glycerol:NAD+ oxidoreductase | NAD + Glycerol <=> NADH + H+ + D-Glyceraldehyde | cytosol_0 | 1.1.1.-, 1.1.1.1, 1.1.1.21 | (kb|g.2938.peg.738) or (kb|g.2938.peg.971) | -
rxn00615_c0: ATP:glycerol 3-phosphotransferase | ATP + Glycerol <=> ADP + Glycerol-3-phosphate | cytosol_0 | 2.7.1.30 | kb|g.2938.peg.2026 | -